Path2Models BMID000000140549: Tropane, piperidine and pyridine alkaloid biosynthesis
Organism: Shewanella frigidimarina (strain NCIMB 400)
2 reactions and 5 genes.
The model assigns no subsystems; reactions are grouped by the KEGG pathway of their KEGG reaction, so a group may be only a fragment of its pathway. Arrows are two-way because the pipeline did not curate directions.

1. L-Phenylalanine:2-oxoglutarate aminotransferase (MNXR32168_i), EC 2.6.1.1, 2.6.1.24, 2.6.1.42, 2.6.1.5, 2.6.1.57, 2.6.1.58, 2.6.1.60, 2.6.1.7, 2.6.1.9
   2-oxoglutarate + L-phenylalanine <=> keto-phenylpyruvate + L-glutamate  (intracellular)
   Genes: SFRI_RS10405 or hisC or SFRI_RS10935 or MetaCyc_GIXS_2096_MONOMER or MetaCyc_GIXS_2200_MONOMER
   KEGG R00694

2. L-phenylalanine:pyruvate aminotransferase (MNXR8072_i), EC 2.6.1.58
   pyruvate + L-phenylalanine <=> keto-phenylpyruvate + L-alanine zwitterion  (intracellular)
   Genes: hisC or SFRI_RS10405 or SFRI_RS10935
   KEGG R00692